modelSCE_Insulin (edkerk/pcSecYeastSpecies): Reactions with no subsystem (part 29 of 132)
Organism: Saccharomyces cerevisiae S288C
21258 reactions and 874 genes.

5246. YLR057W_DSB_ERNG_NG_OSTC_complex ER N-glycosylation (YLR057W_ERNG_NG_sec_OSTC_complex)
   Glucose(3)Mannose(9)GlucoseNAc(2)-PP-dolichol + YLR057W_DSB → dolichyl phosphate + YLR057W_DSB_G3M9  (endoplasmic reticulum)

5247. YLR057W_DSB_ERNG_FLI_NG_Cwh41p_complex ER Glycan trimming I (YLR057W_ERNG_FLI_NG_sec_Cwh41p_complex)
   H2O + YLR057W_DSB_G3M9 → D-glucose + YLR057W_DSB_G2M9  (endoplasmic reticulum)

5248. YLR057W_DSB_ERNG_FLII_NG_Rot2p_complex ER Glycan trimming II (YLR057W_ERNG_FLII_NG_sec_Rot2p_complex)
   H2O + YLR057W_DSB_G2M9 → D-glucose + YLR057W_DSB_G1M9  (endoplasmic reticulum)

5249. YLR057W_DSB_ERNG_FLIII_NG_Rot2p_complex ER Glycan trimming III (YLR057W_ERNG_FLIII_NG_sec_Rot2p_complex)
   H2O + YLR057W_DSB_G1M9 → D-glucose + YLR057W_DSB_M9  (endoplasmic reticulum)

5250. YLR057W_DSB_ERNG_FLIV_NG_Mns1p_complex ER demanosylation I (YLR057W_ERNG_FLIV_NG_sec_Mns1p_complex)
   H2O + YLR057W_DSB_M9 → D-mannose + YLR057W_DSB_M8  (endoplasmic reticulum)

5251. YLR057W_DSB_M8_COPII_TransM_ERGL1B_sec_Sec12p_Sar1p_Sec23p_Sec24p_Bet1p_Bos1p_complex Pre budding complex forming for soluble proteins (YLR057W_COPII_TransM_ERGL1B_sec_Sec12p_Sar1p_Sec23p_Sec24p_Bet1p_Bos1p_complex)
   H2O + GTP + YLR057W_DSB_M8 → H+ + phosphate + GDP + YLR057W_DSB_M8_COP_coated  (endoplasmic reticulum)

5252. YLR057W DSB M9 ERAD misfold sec Kar2p complex (YLR057W_misfold_ERAD_sec_Kar2p_complex)
   21 H2O + 21 ATP + YLR057W_DSB_M9 → 21 H+ + 21 phosphate + 21 ADP + YLR057W_DSB_M9_misf  (endoplasmic reticulum)

5253. YLR057W DSB M9 ERAD2A sec Pdi1p complex (YLR057W_ERAD2A_sec_Pdi1p_complex)
   2 glutathione + YLR057W_DSB_M9_misf → 2 H+ + glutathione disulfide + YLR057W_DSB_M9_misf_G1  (endoplasmic reticulum)

5254. YLR057W_DSB_M9_ER demanosylation_s_ERAD3A_sec_Mns1p_complex (YLR057W_ERAD3A_sec_Mns1p_complex)
   H2O + YLR057W_DSB_M9_misf_G1 → D-mannose + YLR057W_DSB_M9_misf_G2  (endoplasmic reticulum)

5255. YLR057W_DSB_M9_ERNG_FL_NG_Htm1p_Pdi1P complex ER demanosylation (YLR057W_ERAD4A_sec_Mnl1p_Pdi1p_complex)
   H2O + YLR057W_DSB_M9_misf_G2 → D-mannose + YLR057W_DSB_M9_misf_G3  (endoplasmic reticulum)

5256. YLR057W DSB M9 GPImisfoldII (YLR057W_ERAD5B)
   YLR057W_DSB_M9_misf_G3 → YLR057W_DSB_M9_misf_G4  (endoplasmic reticulum)

5257. YLR057W_DSB_M9_Survaliancecplx formation of misfoled protein_Yos9p_Hrd3p_Hrd1p_Usa1p_Der1p (YLR057W_ERADL_sec_Cue1p_Ubc6p_Ubc7p_Yos9p_Hrd1p_Hrd3p_Der1p_Usa1p_complex)
   YLR057W_DSB_M9_misf_G4 → YLR057W_DSB_M9_misf_G5  (endoplasmic reticulum)

5258. YLR057W DSB M9 cycle accumulation sec pdi1p ero1p complex (YLR057W_cycle_accumulation_sec_pdi1p_ero1p_complex)
   10 oxygen + 20 glutathione + YLR057W_DSB_M9_misf → 10 glutathione disulfide + 10 hydrogen peroxide + YLR057W_DSB_M9_misf2  (endoplasmic reticulum)

5259. YLR057W DSB M9 cycle accumulation sec acc kar2p complex (YLR057W_cycle_accumulation_sec_acc_Kar2p_complex)
   210 H2O + 210 ATP + YLR057W_DSB_M9_misf2 → 210 H+ + 210 phosphate + 210 ADP + YLR057W_DSB_M9_misfolding_acc  (endoplasmic reticulum)

5260. YLR109W_DSB_PDI_II_PDI1_ERV2_Ero1p_complex Formation of folding complex with Kar2ATP and disulfide bond formation (YLR109W_DSB_PDI_II_sec_PDI1_ERV2_Ero1p_complex)
   2 PDI-ox + YLR109W_Kar2ATPcplx → 2 PDI + YLR109W_DSB  (endoplasmic reticulum)

5261. YLR109W DSB ERAD misfold sec Kar2p complex (YLR109W_misfold_ERAD_sec_Kar2p_complex)
   4 H2O + 4 ATP + YLR109W_DSB → 4 H+ + 4 phosphate + 4 ADP + YLR109W_DSB_misf  (endoplasmic reticulum)

5262. YLR109W DSB ERAD2A sec Pdi1p complex (YLR109W_ERAD2A_sec_Pdi1p_complex)
   4 glutathione + YLR109W_DSB_misf → 4 H+ + 2 glutathione disulfide + YLR109W_DSB_misf_G1  (endoplasmic reticulum)

5263. YLR109W_DSB_ER no real function3 (YLR109W_ERAD3B)
   YLR109W_DSB_misf_G1 → YLR109W_DSB_misf_G2  (endoplasmic reticulum)

5264. YLR109W_DSB_ER no real function4 (YLR109W_ERAD4B)
   YLR109W_DSB_misf_G2 → YLR109W_DSB_misf_G3  (endoplasmic reticulum)

5265. YLR109W DSB GPImisfoldII (YLR109W_ERAD5B)
   YLR109W_DSB_misf_G3 → YLR109W_DSB_misf_G4  (endoplasmic reticulum)

5266. YLR109W_DSB_Survaliancecplx formation of misfoled protein_Yos9p_Hrd3p_Hrd1p_Usa1p_Der1p (YLR109W_ERADL_sec_Cue1p_Ubc6p_Ubc7p_Yos9p_Hrd1p_Hrd3p_Der1p_Usa1p_complex)
   YLR109W_DSB_misf_G4 → YLR109W_DSB_misf_G5  (endoplasmic reticulum)

5267. YLR109W DSB cycle accumulation sec pdi1p ero1p complex (YLR109W_cycle_accumulation_sec_pdi1p_ero1p_complex)
   20 oxygen + 40 glutathione + YLR109W_DSB_misf → 20 glutathione disulfide + 20 hydrogen peroxide + YLR109W_DSB_misf2  (endoplasmic reticulum)

5268. YLR109W DSB cycle accumulation sec acc kar2p complex (YLR109W_cycle_accumulation_sec_acc_Kar2p_complex)
   40 H2O + 40 ATP + YLR109W_DSB_misf2 → 40 H+ + 40 phosphate + 40 ADP + YLR109W_DSB_misfolding_acc  (endoplasmic reticulum)

5269. YLR109W_DSB_s_COPII_normal_ERGL1A_sec_Sec12p_Sar1p_Sec23p_Sec24p_Erv29p_Bet1p_Bos1p_complex Pre budding complex forming for soluble proteins (YLR109W_COPII_normal_ERGL1A_sec_Sec12p_Sar1p_Sec23p_Sec24p_Erv29p_Bet1p_Bos1p_complex)
   H2O + GTP + YLR109W_DSB → H+ + phosphate + GDP + YLR109W_DSB_COP_coated  (endoplasmic reticulum)

5270. YML130C_DSB_PDI_II_PDI1_ERV2_Ero1p_complex Formation of folding complex with Kar2ATP and disulfide bond formation (YML130C_DSB_PDI_II_sec_PDI1_ERV2_Ero1p_complex)
   5 PDI-ox + YML130C_Kar2ATPcplx → 5 PDI + YML130C_DSB  (endoplasmic reticulum)

5271. YML130C_DSB_ERNG_NG_OSTC_complex ER N-glycosylation (YML130C_ERNG_NG_sec_OSTC_complex)
   9 Glucose(3)Mannose(9)GlucoseNAc(2)-PP-dolichol + YML130C_DSB → 9 dolichyl phosphate + YML130C_DSB_G3M9  (endoplasmic reticulum)

5272. YML130C_DSB_ERNG_FLI_NG_Cwh41p_complex ER Glycan trimming I (YML130C_ERNG_FLI_NG_sec_Cwh41p_complex)
   9 H2O + YML130C_DSB_G3M9 → 9 D-glucose + YML130C_DSB_G2M9  (endoplasmic reticulum)

5273. YML130C_DSB_ERNG_FLII_NG_Rot2p_complex ER Glycan trimming II (YML130C_ERNG_FLII_NG_sec_Rot2p_complex)
   9 H2O + YML130C_DSB_G2M9 → 9 D-glucose + YML130C_DSB_G1M9  (endoplasmic reticulum)

5274. YML130C_DSB_ERNG_FLIII_NG_Rot2p_complex ER Glycan trimming III (YML130C_ERNG_FLIII_NG_sec_Rot2p_complex)
   9 H2O + YML130C_DSB_G1M9 → 9 D-glucose + YML130C_DSB_M9  (endoplasmic reticulum)

5275. YML130C_DSB_ERNG_FLIV_NG_Mns1p_complex ER demanosylation I (YML130C_ERNG_FLIV_NG_sec_Mns1p_complex)
   9 H2O + YML130C_DSB_M9 → 9 D-mannose + YML130C_DSB_M8  (endoplasmic reticulum)

5276. YML130C_DSB_M8_s_COPII_normal_ERGL1A_sec_Sec12p_Sar1p_Sec23p_Sec24p_Erv29p_Bet1p_Bos1p_complex Pre budding complex forming for soluble proteins (YML130C_COPII_normal_ERGL1A_sec_Sec12p_Sar1p_Sec23p_Sec24p_Erv29p_Bet1p_Bos1p_complex)
   H2O + GTP + YML130C_DSB_M8 → H+ + phosphate + GDP + YML130C_DSB_M8_COP_coated  (endoplasmic reticulum)

5277. YML130C DSB M9 ERAD misfold sec Kar2p complex (YML130C_misfold_ERAD_sec_Kar2p_complex)
   14 H2O + 14 ATP + YML130C_DSB_M9 → 14 H+ + 14 phosphate + 14 ADP + YML130C_DSB_M9_misf  (endoplasmic reticulum)

5278. YML130C DSB M9 ERAD2A sec Pdi1p complex (YML130C_ERAD2A_sec_Pdi1p_complex)
   10 glutathione + YML130C_DSB_M9_misf → 10 H+ + 5 glutathione disulfide + YML130C_DSB_M9_misf_G1  (endoplasmic reticulum)

5279. YML130C_DSB_M9_ER demanosylation_s_ERAD3A_sec_Mns1p_complex (YML130C_ERAD3A_sec_Mns1p_complex)
   9 H2O + YML130C_DSB_M9_misf_G1 → 9 D-mannose + YML130C_DSB_M9_misf_G2  (endoplasmic reticulum)

5280. YML130C_DSB_M9_ERNG_FL_NG_Htm1p_Pdi1P complex ER demanosylation (YML130C_ERAD4A_sec_Mnl1p_Pdi1p_complex)
   9 H2O + YML130C_DSB_M9_misf_G2 → 9 D-mannose + YML130C_DSB_M9_misf_G3  (endoplasmic reticulum)

5281. YML130C DSB M9 GPImisfoldII (YML130C_ERAD5B)
   YML130C_DSB_M9_misf_G3 → YML130C_DSB_M9_misf_G4  (endoplasmic reticulum)

5282. YML130C_DSB_M9_Survaliancecplx formation of misfoled protein_Yos9p_Hrd3p_Hrd1p_Usa1p_Der1p (YML130C_ERADL_sec_Cue1p_Ubc6p_Ubc7p_Yos9p_Hrd1p_Hrd3p_Der1p_Usa1p_complex)
   YML130C_DSB_M9_misf_G4 → YML130C_DSB_M9_misf_G5  (endoplasmic reticulum)

5283. YML130C DSB M9 cycle accumulation sec pdi1p ero1p complex (YML130C_cycle_accumulation_sec_pdi1p_ero1p_complex)
   50 oxygen + 100 glutathione + YML130C_DSB_M9_misf → 50 glutathione disulfide + 50 hydrogen peroxide + YML130C_DSB_M9_misf2  (endoplasmic reticulum)

5284. YML130C DSB M9 cycle accumulation sec acc kar2p complex (YML130C_cycle_accumulation_sec_acc_Kar2p_complex)
   140 H2O + 140 ATP + YML130C_DSB_M9_misf2 → 140 H+ + 140 phosphate + 140 ADP + YML130C_DSB_M9_misfolding_acc  (endoplasmic reticulum)

5285. YMR087W_DSB_PDI_II_PDI1_ERV2_Ero1p_complex Formation of folding complex with Kar2ATP and disulfide bond formation (YMR087W_DSB_PDI_II_sec_PDI1_ERV2_Ero1p_complex)
   PDI-ox + YMR087W_Kar2ATPcplx → PDI + YMR087W_DSB  (endoplasmic reticulum)

5286. YMR087W DSB ERAD misfold sec Kar2p complex (YMR087W_misfold_ERAD_sec_Kar2p_complex)
   7 H2O + 7 ATP + YMR087W_DSB → 7 H+ + 7 phosphate + 7 ADP + YMR087W_DSB_misf  (endoplasmic reticulum)

5287. YMR087W DSB ERAD2A sec Pdi1p complex (YMR087W_ERAD2A_sec_Pdi1p_complex)
   2 glutathione + YMR087W_DSB_misf → 2 H+ + glutathione disulfide + YMR087W_DSB_misf_G1  (endoplasmic reticulum)

5288. YMR087W_DSB_ER no real function3 (YMR087W_ERAD3B)
   YMR087W_DSB_misf_G1 → YMR087W_DSB_misf_G2  (endoplasmic reticulum)

5289. YMR087W_DSB_ER no real function4 (YMR087W_ERAD4B)
   YMR087W_DSB_misf_G2 → YMR087W_DSB_misf_G3  (endoplasmic reticulum)

5290. YMR087W DSB GPImisfoldII (YMR087W_ERAD5B)
   YMR087W_DSB_misf_G3 → YMR087W_DSB_misf_G4  (endoplasmic reticulum)

5291. YMR087W_DSB_Survaliancecplx formation of misfoled protein_Yos9p_Hrd3p_Hrd1p_Usa1p_Der1p (YMR087W_ERADL_sec_Cue1p_Ubc6p_Ubc7p_Yos9p_Hrd1p_Hrd3p_Der1p_Usa1p_complex)
   YMR087W_DSB_misf_G4 → YMR087W_DSB_misf_G5  (endoplasmic reticulum)

5292. YMR087W DSB cycle accumulation sec pdi1p ero1p complex (YMR087W_cycle_accumulation_sec_pdi1p_ero1p_complex)
   10 oxygen + 20 glutathione + YMR087W_DSB_misf → 10 glutathione disulfide + 10 hydrogen peroxide + YMR087W_DSB_misf2  (endoplasmic reticulum)

5293. YMR087W DSB cycle accumulation sec acc kar2p complex (YMR087W_cycle_accumulation_sec_acc_Kar2p_complex)
   70 H2O + 70 ATP + YMR087W_DSB_misf2 → 70 H+ + 70 phosphate + 70 ADP + YMR087W_DSB_misfolding_acc  (endoplasmic reticulum)

5294. YMR087W_DSB_s_COPII_normal_ERGL1A_sec_Sec12p_Sar1p_Sec23p_Sec24p_Erv29p_Bet1p_Bos1p_complex Pre budding complex forming for soluble proteins (YMR087W_COPII_normal_ERGL1A_sec_Sec12p_Sar1p_Sec23p_Sec24p_Erv29p_Bet1p_Bos1p_complex)
   H2O + GTP + YMR087W_DSB → H+ + phosphate + GDP + YMR087W_DSB_COP_coated  (endoplasmic reticulum)

5295. YPL091W_DSB_PDI_II_PDI1_ERV2_Ero1p_complex Formation of folding complex with Kar2ATP and disulfide bond formation (YPL091W_DSB_PDI_II_sec_PDI1_ERV2_Ero1p_complex)
   PDI-ox + YPL091W_Kar2ATPcplx → PDI + YPL091W_DSB  (endoplasmic reticulum)

5296. YPL091W DSB ERAD misfold sec Kar2p complex (YPL091W_misfold_ERAD_sec_Kar2p_complex)
   12 H2O + 12 ATP + YPL091W_DSB → 12 H+ + 12 phosphate + 12 ADP + YPL091W_DSB_misf  (endoplasmic reticulum)

5297. YPL091W DSB ERAD2A sec Pdi1p complex (YPL091W_ERAD2A_sec_Pdi1p_complex)
   2 glutathione + YPL091W_DSB_misf → 2 H+ + glutathione disulfide + YPL091W_DSB_misf_G1  (endoplasmic reticulum)

5298. YPL091W_DSB_ER no real function3 (YPL091W_ERAD3B)
   YPL091W_DSB_misf_G1 → YPL091W_DSB_misf_G2  (endoplasmic reticulum)

5299. YPL091W_DSB_ER no real function4 (YPL091W_ERAD4B)
   YPL091W_DSB_misf_G2 → YPL091W_DSB_misf_G3  (endoplasmic reticulum)

5300. YPL091W DSB GPImisfoldII (YPL091W_ERAD5B)
   YPL091W_DSB_misf_G3 → YPL091W_DSB_misf_G4  (endoplasmic reticulum)

5301. YPL091W_DSB_Survaliancecplx formation of misfoled protein_Yos9p_Hrd3p_Hrd1p_Usa1p_Der1p (YPL091W_ERADL_sec_Cue1p_Ubc6p_Ubc7p_Yos9p_Hrd1p_Hrd3p_Der1p_Usa1p_complex)
   YPL091W_DSB_misf_G4 → YPL091W_DSB_misf_G5  (endoplasmic reticulum)

5302. YPL091W DSB cycle accumulation sec pdi1p ero1p complex (YPL091W_cycle_accumulation_sec_pdi1p_ero1p_complex)
   10 oxygen + 20 glutathione + YPL091W_DSB_misf → 10 glutathione disulfide + 10 hydrogen peroxide + YPL091W_DSB_misf2  (endoplasmic reticulum)

5303. YPL091W DSB cycle accumulation sec acc kar2p complex (YPL091W_cycle_accumulation_sec_acc_Kar2p_complex)
   120 H2O + 120 ATP + YPL091W_DSB_misf2 → 120 H+ + 120 phosphate + 120 ADP + YPL091W_DSB_misfolding_acc  (endoplasmic reticulum)

5304. YPL091W_DSB_s_COPII_normal_ERGL1A_sec_Sec12p_Sar1p_Sec23p_Sec24p_Erv29p_Bet1p_Bos1p_complex Pre budding complex forming for soluble proteins (YPL091W_COPII_normal_ERGL1A_sec_Sec12p_Sar1p_Sec23p_Sec24p_Erv29p_Bet1p_Bos1p_complex)
   H2O + GTP + YPL091W_DSB → H+ + phosphate + GDP + YPL091W_DSB_COP_coated  (endoplasmic reticulum)

5305. YDR057W_DSB_PDI_II_PDI1_ERV2_Ero1p_complex Formation of folding complex with Kar2ATP and disulfide bond formation (YDR057W_DSB_PDI_II_sec_PDI1_ERV2_Ero1p_complex)
   3 PDI-ox + YDR057W_Kar2ATPcplx → 3 PDI + YDR057W_DSB  (endoplasmic reticulum)

5306. YDR057W_DSB_ERNG_NG_OSTC_complex ER N-glycosylation (YDR057W_ERNG_NG_sec_OSTC_complex)
   3 Glucose(3)Mannose(9)GlucoseNAc(2)-PP-dolichol + YDR057W_DSB → 3 dolichyl phosphate + YDR057W_DSB_G3M9  (endoplasmic reticulum)

5307. YDR057W_DSB_ERNG_FLI_NG_Cwh41p_complex ER Glycan trimming I (YDR057W_ERNG_FLI_NG_sec_Cwh41p_complex)
   3 H2O + YDR057W_DSB_G3M9 → 3 D-glucose + YDR057W_DSB_G2M9  (endoplasmic reticulum)

5308. YDR057W_DSB_ERNG_FLII_NG_Rot2p_complex ER Glycan trimming II (YDR057W_ERNG_FLII_NG_sec_Rot2p_complex)
   3 H2O + YDR057W_DSB_G2M9 → 3 D-glucose + YDR057W_DSB_G1M9  (endoplasmic reticulum)

5309. YDR057W_DSB_ERNG_FLIII_NG_Rot2p_complex ER Glycan trimming III (YDR057W_ERNG_FLIII_NG_sec_Rot2p_complex)
   3 H2O + YDR057W_DSB_G1M9 → 3 D-glucose + YDR057W_DSB_M9  (endoplasmic reticulum)

5310. YDR057W_DSB_ERNG_FLIV_NG_Mns1p_complex ER demanosylation I (YDR057W_ERNG_FLIV_NG_sec_Mns1p_complex)
   3 H2O + YDR057W_DSB_M9 → 3 D-mannose + YDR057W_DSB_M8  (endoplasmic reticulum)

5311. YDR057W_DSB_M8_s_COPII_normal_ERGL1A_sec_Sec12p_Sar1p_Sec23p_Sec24p_Erv29p_Bet1p_Bos1p_complex Pre budding complex forming for soluble proteins (YDR057W_COPII_normal_ERGL1A_sec_Sec12p_Sar1p_Sec23p_Sec24p_Erv29p_Bet1p_Bos1p_complex)
   H2O + GTP + YDR057W_DSB_M8 → H+ + phosphate + GDP + YDR057W_DSB_M8_COP_coated  (endoplasmic reticulum)

5312. YDR057W DSB M9 ERAD misfold sec Kar2p complex (YDR057W_misfold_ERAD_sec_Kar2p_complex)
   14 H2O + 14 ATP + YDR057W_DSB_M9 → 14 H+ + 14 phosphate + 14 ADP + YDR057W_DSB_M9_misf  (endoplasmic reticulum)

5313. YDR057W DSB M9 ERAD2A sec Pdi1p complex (YDR057W_ERAD2A_sec_Pdi1p_complex)
   6 glutathione + YDR057W_DSB_M9_misf → 6 H+ + 3 glutathione disulfide + YDR057W_DSB_M9_misf_G1  (endoplasmic reticulum)

5314. YDR057W_DSB_M9_ER demanosylation_s_ERAD3A_sec_Mns1p_complex (YDR057W_ERAD3A_sec_Mns1p_complex)
   3 H2O + YDR057W_DSB_M9_misf_G1 → 3 D-mannose + YDR057W_DSB_M9_misf_G2  (endoplasmic reticulum)

5315. YDR057W_DSB_M9_ERNG_FL_NG_Htm1p_Pdi1P complex ER demanosylation (YDR057W_ERAD4A_sec_Mnl1p_Pdi1p_complex)
   3 H2O + YDR057W_DSB_M9_misf_G2 → 3 D-mannose + YDR057W_DSB_M9_misf_G3  (endoplasmic reticulum)

5316. YDR057W DSB M9 GPImisfoldII (YDR057W_ERAD5B)
   YDR057W_DSB_M9_misf_G3 → YDR057W_DSB_M9_misf_G4  (endoplasmic reticulum)

5317. YDR057W_DSB_M9_Survaliancecplx formation of misfoled protein_Yos9p_Hrd3p_Hrd1p_Usa1p_Der1p (YDR057W_ERADL_sec_Cue1p_Ubc6p_Ubc7p_Yos9p_Hrd1p_Hrd3p_Der1p_Usa1p_complex)
   YDR057W_DSB_M9_misf_G4 → YDR057W_DSB_M9_misf_G5  (endoplasmic reticulum)

5318. YDR057W DSB M9 cycle accumulation sec pdi1p ero1p complex (YDR057W_cycle_accumulation_sec_pdi1p_ero1p_complex)
   30 oxygen + 60 glutathione + YDR057W_DSB_M9_misf → 30 glutathione disulfide + 30 hydrogen peroxide + YDR057W_DSB_M9_misf2  (endoplasmic reticulum)

5319. YDR057W DSB M9 cycle accumulation sec acc kar2p complex (YDR057W_cycle_accumulation_sec_acc_Kar2p_complex)
   140 H2O + 140 ATP + YDR057W_DSB_M9_misf2 → 140 H+ + 140 phosphate + 140 ADP + YDR057W_DSB_M9_misfolding_acc  (endoplasmic reticulum)

5320. YDR331W_DSB_PDI_II_PDI1_ERV2_Ero1p_complex Formation of folding complex with Kar2ATP and disulfide bond formation (YDR331W_DSB_PDI_II_sec_PDI1_ERV2_Ero1p_complex)
   PDI-ox + YDR331W_Kar2ATPcplx → PDI + YDR331W_DSB  (endoplasmic reticulum)

5321. YDR331W_DSB_GPI_the luminal part of the protein is attached to a GPI anchor via a phosphoethanolaminethe luminal part of the protein is attached to a GPI anchor via a phosphoethanolamine_GPIR_complex (YDR331W_GPIRI_sec_GPIR_complex)
   6-O-2-O-((2-aminoethyl)phosphoryl)-alpha-D-mannosyl-(1-2)-{alpha-D-mannosyl-2-O-((2-aminoethyl)phosphoryl)-(1-2)-alpha-D-mannosyl-(1-6)-2-O-((2-aminoethyl)phosphoryl)-alpha-D-mannosyl-(1-4)-alpha-D-glucosaminyl}-O-acyl-1-phosphatidyl-1D-myo-inositol + YDR331W_DSB → H2O + YDR331W_DSB_GPI_G1  (endoplasmic reticulum)

5322. YHR188C_DSB_PDI_II_PDI1_ERV2_Ero1p_complex Formation of folding complex with Kar2ATP and disulfide bond formation (YHR188C_DSB_PDI_II_sec_PDI1_ERV2_Ero1p_complex)
   PDI-ox + YHR188C_Kar2ATPcplx → PDI + YHR188C_DSB  (endoplasmic reticulum)

5323. YHR188C_DSB_GPI_the luminal part of the protein is attached to a GPI anchor via a phosphoethanolaminethe luminal part of the protein is attached to a GPI anchor via a phosphoethanolamine_GPIR_complex (YHR188C_GPIRI_sec_GPIR_complex)
   6-O-2-O-((2-aminoethyl)phosphoryl)-alpha-D-mannosyl-(1-2)-{alpha-D-mannosyl-2-O-((2-aminoethyl)phosphoryl)-(1-2)-alpha-D-mannosyl-(1-6)-2-O-((2-aminoethyl)phosphoryl)-alpha-D-mannosyl-(1-4)-alpha-D-glucosaminyl}-O-acyl-1-phosphatidyl-1D-myo-inositol + YHR188C_DSB → H2O + YHR188C_DSB_GPI_G1  (endoplasmic reticulum)

5324. YML019W_DSB_PDI_II_PDI1_ERV2_Ero1p_complex Formation of folding complex with Kar2ATP and disulfide bond formation (YML019W_DSB_PDI_II_sec_PDI1_ERV2_Ero1p_complex)
   PDI-ox + YML019W_Kar2ATPcplx → PDI + YML019W_DSB  (endoplasmic reticulum)

5325. YML019W DSB ERAD misfold sec Kar2p complex (YML019W_misfold_ERAD_sec_Kar2p_complex)
   8 H2O + 8 ATP + YML019W_DSB → 8 H+ + 8 phosphate + 8 ADP + YML019W_DSB_misf  (endoplasmic reticulum)

5326. YML019W DSB ERAD2A sec Pdi1p complex (YML019W_ERAD2A_sec_Pdi1p_complex)
   2 glutathione + YML019W_DSB_misf → 2 H+ + glutathione disulfide + YML019W_DSB_misf_G1  (endoplasmic reticulum)

5327. YML019W_DSB_ER no real function3 (YML019W_ERAD3B)
   YML019W_DSB_misf_G1 → YML019W_DSB_misf_G2  (endoplasmic reticulum)

5328. YML019W_DSB_ER no real function4 (YML019W_ERAD4B)
   YML019W_DSB_misf_G2 → YML019W_DSB_misf_G3  (endoplasmic reticulum)

5329. YML019W DSB GPImisfoldII (YML019W_ERAD5B)
   YML019W_DSB_misf_G3 → YML019W_DSB_misf_G4  (endoplasmic reticulum)

5330. YML019W DSB sec Cue1p Ubc6p Ubc7p Hrd1p Hrd3p Der1p complex (YML019W_ERADM_sec_Cue1p_Ubc6p_Ubc7p_Hrd1p_Hrd3p_Der1p_complex)
   YML019W_DSB_misf_G4 → YML019W_DSB_misf_G5  (endoplasmic reticulum)

5331. YML019W DSB ERADM2 sec Cue1p Ubc6p Ubc7p Doa10p complex (YML019W_ERADM2_sec_Cue1p_Ubc6p_Ubc7p_Doa10p_complex)
   YML019W_DSB_misf_G4 → YML019W_DSB_misf_G5  (endoplasmic reticulum)

5332. YML019W DSB cycle accumulation sec pdi1p ero1p complex (YML019W_cycle_accumulation_sec_pdi1p_ero1p_complex)
   10 oxygen + 20 glutathione + YML019W_DSB_misf → 10 glutathione disulfide + 10 hydrogen peroxide + YML019W_DSB_misf2  (endoplasmic reticulum)

5333. YML019W DSB cycle accumulation sec acc kar2p complex (YML019W_cycle_accumulation_sec_acc_Kar2p_complex)
   80 H2O + 80 ATP + YML019W_DSB_misf2 → 80 H+ + 80 phosphate + 80 ADP + YML019W_DSB_misfolding_acc  (endoplasmic reticulum)

5334. YML019W_DSB_COPII_TransM_ERGL1B_sec_Sec12p_Sar1p_Sec23p_Sec24p_Bet1p_Bos1p_complex Pre budding complex forming for soluble proteins (YML019W_COPII_TransM_ERGL1B_sec_Sec12p_Sar1p_Sec23p_Sec24p_Bet1p_Bos1p_complex)
   H2O + GTP + YML019W_DSB → H+ + phosphate + GDP + YML019W_DSB_COP_coated  (endoplasmic reticulum)

5335. YPR037C_DSB_PDI_II_PDI1_ERV2_Ero1p_complex Formation of folding complex with Kar2ATP and disulfide bond formation (YPR037C_DSB_PDI_II_sec_PDI1_ERV2_Ero1p_complex)
   3 PDI-ox + YPR037C_Kar2ATPcplx → 3 PDI + YPR037C_DSB  (endoplasmic reticulum)

5336. YPR037C DSB ERAD misfold sec Kar2p complex (YPR037C_misfold_ERAD_sec_Kar2p_complex)
   5 H2O + 5 ATP + YPR037C_DSB → 5 H+ + 5 phosphate + 5 ADP + YPR037C_DSB_misf  (endoplasmic reticulum)

5337. YPR037C DSB ERAD2A sec Pdi1p complex (YPR037C_ERAD2A_sec_Pdi1p_complex)
   6 glutathione + YPR037C_DSB_misf → 6 H+ + 3 glutathione disulfide + YPR037C_DSB_misf_G1  (endoplasmic reticulum)

5338. YPR037C_DSB_ER no real function3 (YPR037C_ERAD3B)
   YPR037C_DSB_misf_G1 → YPR037C_DSB_misf_G2  (endoplasmic reticulum)

5339. YPR037C_DSB_ER no real function4 (YPR037C_ERAD4B)
   YPR037C_DSB_misf_G2 → YPR037C_DSB_misf_G3  (endoplasmic reticulum)

5340. YPR037C DSB GPImisfoldII (YPR037C_ERAD5B)
   YPR037C_DSB_misf_G3 → YPR037C_DSB_misf_G4  (endoplasmic reticulum)

5341. YPR037C DSB sec Cue1p Ubc6p Ubc7p Hrd1p Hrd3p Der1p complex (YPR037C_ERADM_sec_Cue1p_Ubc6p_Ubc7p_Hrd1p_Hrd3p_Der1p_complex)
   YPR037C_DSB_misf_G4 → YPR037C_DSB_misf_G5  (endoplasmic reticulum)

5342. YPR037C DSB ERADM2 sec Cue1p Ubc6p Ubc7p Doa10p complex (YPR037C_ERADM2_sec_Cue1p_Ubc6p_Ubc7p_Doa10p_complex)
   YPR037C_DSB_misf_G4 → YPR037C_DSB_misf_G5  (endoplasmic reticulum)

5343. YPR037C DSB cycle accumulation sec pdi1p ero1p complex (YPR037C_cycle_accumulation_sec_pdi1p_ero1p_complex)
   30 oxygen + 60 glutathione + YPR037C_DSB_misf → 30 glutathione disulfide + 30 hydrogen peroxide + YPR037C_DSB_misf2  (endoplasmic reticulum)

5344. YPR037C DSB cycle accumulation sec acc kar2p complex (YPR037C_cycle_accumulation_sec_acc_Kar2p_complex)
   50 H2O + 50 ATP + YPR037C_DSB_misf2 → 50 H+ + 50 phosphate + 50 ADP + YPR037C_DSB_misfolding_acc  (endoplasmic reticulum)

5345. YPR037C_DSB_COPII_TransM_ERGL1B_sec_Sec12p_Sar1p_Sec23p_Sec24p_Bet1p_Bos1p_complex Pre budding complex forming for soluble proteins (YPR037C_COPII_TransM_ERGL1B_sec_Sec12p_Sar1p_Sec23p_Sec24p_Bet1p_Bos1p_complex)
   H2O + GTP + YPR037C_DSB → H+ + phosphate + GDP + YPR037C_DSB_COP_coated  (endoplasmic reticulum)

5346. dummyER_DSB_PDI_II_PDI1_ERV2_Ero1p_complex Formation of folding complex with Kar2ATP and disulfide bond formation (dummyER_DSB_PDI_II_sec_PDI1_ERV2_Ero1p_complex)
   0.0702217 PDI-ox + dummyER_Kar2ATPcplx → 0.0702217 PDI + dummyER_DSB  (endoplasmic reticulum)

5347. dummyER_DSB_GPI_the luminal part of the protein is attached to a GPI anchor via a phosphoethanolaminethe luminal part of the protein is attached to a GPI anchor via a phosphoethanolamine_GPIR_complex (dummyER_GPIRI_sec_GPIR_complex)
   0.0197254 6-O-2-O-((2-aminoethyl)phosphoryl)-alpha-D-mannosyl-(1-2)-{alpha-D-mannosyl-2-O-((2-aminoethyl)phosphoryl)-(1-2)-alpha-D-mannosyl-(1-6)-2-O-((2-aminoethyl)phosphoryl)-alpha-D-mannosyl-(1-4)-alpha-D-glucosaminyl}-O-acyl-1-phosphatidyl-1D-myo-inositol + dummyER_DSB → 0.0197254 H2O + dummyER_DSB_GPI_G1  (endoplasmic reticulum)

5348. Insulin_DSB_PDI_II_PDI1_ERV2_Ero1p_complex Formation of folding complex with Kar2ATP and disulfide bond formation (Insulin_DSB_PDI_II_sec_PDI1_ERV2_Ero1p_complex)
   3 PDI-ox + Insulin_Kar2ATPcplx → 3 PDI + Insulin_DSB  (endoplasmic reticulum)

5349. Insulin DSB ERAD misfold sec Kar2p complex (Insulin_misfold_ERAD_sec_Kar2p_complex)
   4 H2O + 4 ATP + Insulin_DSB → 4 H+ + 4 phosphate + 4 ADP + Insulin_DSB_misf  (endoplasmic reticulum)

5350. Insulin DSB ERAD2A sec Pdi1p complex (Insulin_ERAD2A_sec_Pdi1p_complex)
   6 glutathione + Insulin_DSB_misf → 6 H+ + 3 glutathione disulfide + Insulin_DSB_misf_G1  (endoplasmic reticulum)

5351. Insulin_DSB_ER no real function3 (Insulin_ERAD3B)
   Insulin_DSB_misf_G1 → Insulin_DSB_misf_G2  (endoplasmic reticulum)

5352. Insulin_DSB_ER no real function4 (Insulin_ERAD4B)
   Insulin_DSB_misf_G2 → Insulin_DSB_misf_G3  (endoplasmic reticulum)

5353. Insulin DSB GPImisfoldII (Insulin_ERAD5B)
   Insulin_DSB_misf_G3 → Insulin_DSB_misf_G4  (endoplasmic reticulum)

5354. Insulin_DSB_Survaliancecplx formation of misfoled protein_Yos9p_Hrd3p_Hrd1p_Usa1p_Der1p (Insulin_ERADL_sec_Cue1p_Ubc6p_Ubc7p_Yos9p_Hrd1p_Hrd3p_Der1p_Usa1p_complex)
   Insulin_DSB_misf_G4 → Insulin_DSB_misf_G5  (endoplasmic reticulum)

5355. Insulin DSB cycle accumulation sec pdi1p ero1p complex (Insulin_cycle_accumulation_sec_pdi1p_ero1p_complex)
   30 oxygen + 60 glutathione + Insulin_DSB_misf → 30 glutathione disulfide + 30 hydrogen peroxide + Insulin_DSB_misf2  (endoplasmic reticulum)

5356. Insulin DSB cycle accumulation sec acc kar2p complex (Insulin_cycle_accumulation_sec_acc_Kar2p_complex)
   40 H2O + 40 ATP + Insulin_DSB_misf2 → 40 H+ + 40 phosphate + 40 ADP + Insulin_DSB_misfolding_acc  (endoplasmic reticulum)

5357. Insulin_DSB_s_COPII_normal_ERGL1A_sec_Sec12p_Sar1p_Sec23p_Sec24p_Erv29p_Bet1p_Bos1p_complex Pre budding complex forming for soluble proteins (Insulin_COPII_normal_ERGL1A_sec_Sec12p_Sar1p_Sec23p_Sec24p_Erv29p_Bet1p_Bos1p_complex)
   H2O + GTP + Insulin_DSB → H+ + phosphate + GDP + Insulin_DSB_COP_coated  (endoplasmic reticulum)

5358. YCL035C DSB ERAD sec Dsk2p Rad23p Uba1p complex (YCL035C_ERAD7C_sec_Dsk2p_Rad23p_Uba1p_complex)
   YCL035C_DSB_misf_G6 → YCL035C_misfolding  (cytoplasm)

5359. YCL035C_degradation_misfolding_c
   YCL035C_misfolding → YCL035C_subunit  (cytoplasm)

5360. r_YCL035C_subunit_degradation
   143 H2O + 143 ATP + YCL035C_subunit → 143 H+ + 143 phosphate + 12 L-glutamate + 3 L-methionine + 8 L-alanine + 5 L-glutamine + 143 ADP + 5 L-aspartate + 6 L-glycine + 3 L-arginine + 8 L-asparagine + 3 L-serine + 2 L-cysteine + 3 L-histidine + 9 L-isoleucine + 4 L-proline + 5 L-threonine + 4 L-tyrosine + 14 L-leucine + 8 L-lysine + 2 L-phenylalanine + 7 L-valine  (cytoplasm)

5361. YCL035C_DSB Mature (YCL035C_Mature)
   YCL035C_DSB → YCL035C_DSB_mature  (Golgi)

5362. YCL038C ERAD misfold sec Kar2p complex (YCL038C_misfold_ERAD_sec_Kar2p_complex)
   13 H2O + 13 ATP + YCL038C → 13 H+ + 13 phosphate + 13 ADP + YCL038C_misf  (endoplasmic reticulum)

5363. YCL038C_ERAD2B
   YCL038C_misf → YCL038C_misf_G1  (endoplasmic reticulum)

5364. YCL038C_ER no real function3 (YCL038C_ERAD3B)
   YCL038C_misf_G1 → YCL038C_misf_G2  (endoplasmic reticulum)

5365. YCL038C_ER no real function4 (YCL038C_ERAD4B)
   YCL038C_misf_G2 → YCL038C_misf_G3  (endoplasmic reticulum)

5366. YCL038C_GPImisfoldII (YCL038C_ERAD5B)
   YCL038C_misf_G3 → YCL038C_misf_G4  (endoplasmic reticulum)

5367. YCL038C_Survaliancecplx formation of misfoled protein_Yos9p_Hrd3p_Hrd1p_Usa1p_Der1p (YCL038C_ERADL_sec_Cue1p_Ubc6p_Ubc7p_Yos9p_Hrd1p_Hrd3p_Der1p_Usa1p_complex)
   YCL038C_misf_G4 → YCL038C_misf_G5  (endoplasmic reticulum)

5368. YCL038C_cycle_accumulation
   YCL038C_misf → YCL038C_misf2  (endoplasmic reticulum)

5369. YCL038C cycle accumulation sec acc kar2p complex (YCL038C_cycle_accumulation_sec_acc_Kar2p_complex)
   130 H2O + 130 ATP + YCL038C_misf2 → 130 H+ + 130 phosphate + 130 ADP + YCL038C_misfolding_acc  (endoplasmic reticulum)

5370. YCL038C ERAD sec Dsk2p Rad23p Uba1p complex (YCL038C_ERAD7C_sec_Dsk2p_Rad23p_Uba1p_complex)
   YCL038C_misf_G6 → YCL038C_misfolding  (cytoplasm)

5371. YCL038C_degradation_misfolding_c
   YCL038C_misfolding → YCL038C_subunit  (cytoplasm)

5372. r_YCL038C_subunit_degradation
   686 H2O + 686 ATP + YCL038C_subunit → 686 H+ + 686 phosphate + 14 L-glutamate + 14 L-methionine + 29 L-alanine + 16 L-glutamine + 686 ADP + 22 L-aspartate + 35 L-glycine + 15 L-arginine + 20 L-asparagine + 62 L-serine + 5 L-cysteine + 6 L-histidine + 45 L-isoleucine + 16 L-proline + 24 L-threonine + 13 L-tryptophan + 18 L-tyrosine + 63 L-leucine + 25 L-lysine + 40 L-phenylalanine + 47 L-valine  (cytoplasm)

5373. YCL038C_COPII_TransM_ERGL1B_sec_Sec12p_Sar1p_Sec23p_Sec24p_Bet1p_Bos1p_complex Pre budding complex forming for soluble proteins (YCL038C_COPII_TransM_ERGL1B_sec_Sec12p_Sar1p_Sec23p_Sec24p_Bet1p_Bos1p_complex)
   H2O + GTP + YCL038C → H+ + phosphate + GDP + YCL038C_COP_coated  (endoplasmic reticulum)

5374. YCL038C Mature (YCL038C_Mature)
   YCL038C → YCL038C_mature  (Golgi)

5375. YCL043C_DSB_PDI_BIP_NEFS_complex Formation of folding complex with Kar2ATP and disulfide bond formation (YCL043C_DSB_sec_BIP_NEFS_complex)
   13.075 H2O + 13.075 ATP + YCL043C → 13.075 H+ + 13.075 phosphate + 13.075 ADP + YCL043C_Kar2ATPcplx  (endoplasmic reticulum)

5376. YCL043C_degradation_misfolding_c
   YCL043C_misfolding → YCL043C_subunit  (cytoplasm)

5377. r_YCL043C_subunit_degradation
   642 H2O + 642 ATP + YCL043C_subunit → 642 H+ + 642 phosphate + 47 L-glutamate + 9 L-methionine + 48 L-alanine + 17 L-glutamine + 642 ADP + 45 L-aspartate + 23 L-glycine + 7 L-arginine + 25 L-asparagine + 29 L-serine + 6 L-cysteine + 11 L-histidine + 25 L-isoleucine + 22 L-proline + 15 L-threonine + 3 L-tryptophan + 22 L-tyrosine + 42 L-leucine + 34 L-lysine + 28 L-phenylalanine + 37 L-valine  (cytoplasm)

5378. YCL043C DSB M8 GLNG Golgi N linked glycosylation I sec Och1p complex (YCL043C_GLNG_Golgi_N_linked_glycosylation_I_sec_Och1p_complex)
   5 GDP-alpha-D-mannose + YCL043C_DSB_M8 → 5 GDP + YCL043C_DSB_M8_GNG_G1  (Golgi)

5379. YCL043C DSB M8 GLNG Golgi N linked glycosylation II sec MPOLI complex (YCL043C_GLNG_Golgi_N_linked_glycosylation_II_sec_MPOLI_complex)
   45 GDP-alpha-D-mannose + YCL043C_DSB_M8_GNG_G1 → 45 GDP + YCL043C_DSB_M8_GNG_G2  (Golgi)

5380. YCL043C DSB M8 GLNG Golgi N linked glycosylation III sec MPoLII complex (YCL043C_GLNG_Golgi_N_linked_glycosylation_III_sec_MPoLII_complex)
   150 GDP-alpha-D-mannose + YCL043C_DSB_M8_GNG_G2 → 150 GDP + YCL043C_DSB_M8_GNG_G3  (Golgi)

5381. YCL043C DSB M8 GLNG Golgi N linked glycosylation II sec Mnn1p Mnn2p Mnn5p complex (YCL043C_GLNG_Golgi_N_linked_glycosylation_II_sec_Mnn1p_Mnn2p_Mnn5p_complex)
   5 GDP-alpha-D-mannose + YCL043C_DSB_M8_GNG_G3 → 5 GDP + YCL043C_DSB_M8_GNG_G4  (Golgi)

5382. YCL043C_DSB_M8_GNG_G4 Mature (YCL043C_Mature)
   YCL043C_DSB_M8_GNG_G4 → YCL043C_DSB_M8_GNG_G4_mature  (Golgi)

5383. YCL043C_DSB_M8_GNG_G4_mature_GLER3_final demand (YCL043C_GLER3_Final_demand)
   YCL043C_mature → YCL043C_folding  (endoplasmic reticulum)

5384. sec_Pdi1p_complex_formation
   2 YCL043C_folding → sec_Pdi1p_complex  (endoplasmic reticulum)

5385. sec_Mnl1p_Pdi1p_complex_formation
   2 YCL043C_folding + YHR204W_folding → sec_Mnl1p_Pdi1p_complex  (endoplasmic reticulum)

5386. YCL047C folding into n (YCL047C_folding_n)
   YCL047C_peptide → YCL047C_folding  (nucleus)

5387. YCL047C Misfolding (YCL047C_misfold_n)
   YCL047C_folding → YCL047C_misfolding  (nucleus)

5388. YCL047C Misfolding (YCL047C_degradation_misfolding_n)
   YCL047C_misfolding → YCL047C_subunit  (nucleus)

5389. YCL050C folding into n (YCL050C_folding_n)
   YCL050C_peptide → YCL050C_folding  (nucleus)

5390. YCL050C Misfolding (YCL050C_misfold_n)
   YCL050C_folding → YCL050C_misfolding  (nucleus)

5391. YCL050C Misfolding (YCL050C_degradation_misfolding_n)
   YCL050C_misfolding → YCL050C_subunit  (nucleus)

5392. YCL052C_degradation_misfolding_c
   YCL052C_misfolding → YCL052C_subunit  (cytoplasm)

5393. r_YCL052C_subunit_degradation
   513 H2O + 513 ATP + YCL052C_subunit → 513 H+ + 513 phosphate + 31 L-glutamate + 7 L-methionine + 9 L-alanine + 11 L-glutamine + 513 ADP + 29 L-aspartate + 21 L-glycine + 22 L-arginine + 19 L-asparagine + 33 L-serine + 5 L-cysteine + 8 L-histidine + 24 L-isoleucine + 19 L-proline + 26 L-threonine + 5 L-tryptophan + 15 L-tyrosine + 44 L-leucine + 26 L-lysine + 20 L-phenylalanine + 22 L-valine  (cytoplasm)

5394. YCL052C M8 GLNG Golgi N linked glycosylation I sec Och1p complex (YCL052C_GLNG_Golgi_N_linked_glycosylation_I_sec_Och1p_complex)
   5 GDP-alpha-D-mannose + YCL052C_M8 → 5 GDP + YCL052C_M8_GNG_G1  (Golgi)

5395. YCL052C M8 GLNG Golgi N linked glycosylation II sec MPOLI complex (YCL052C_GLNG_Golgi_N_linked_glycosylation_II_sec_MPOLI_complex)
   45 GDP-alpha-D-mannose + YCL052C_M8_GNG_G1 → 45 GDP + YCL052C_M8_GNG_G2  (Golgi)

5396. YCL052C M8 GLNG Golgi N linked glycosylation III sec MPoLII complex (YCL052C_GLNG_Golgi_N_linked_glycosylation_III_sec_MPoLII_complex)
   150 GDP-alpha-D-mannose + YCL052C_M8_GNG_G2 → 150 GDP + YCL052C_M8_GNG_G3  (Golgi)

5397. YCL052C M8 GLNG Golgi N linked glycosylation II sec Mnn1p Mnn2p Mnn5p complex (YCL052C_GLNG_Golgi_N_linked_glycosylation_II_sec_Mnn1p_Mnn2p_Mnn5p_complex)
   5 GDP-alpha-D-mannose + YCL052C_M8_GNG_G3 → 5 GDP + YCL052C_M8_GNG_G4  (Golgi)

5398. YCL052C_M8_GNG_G4 Mature (YCL052C_Mature)
   YCL052C_M8_GNG_G4 → YCL052C_M8_GNG_G4_mature  (Golgi)

5399. YCL064C folding into m (YCL064C_folding_m)
   YCL064C_peptide → YCL064C_folding  (mitochondrion)

5400. YCL064C Misfolding (YCL064C_misfold_m)
   YCL064C_folding → YCL064C_misfolding  (mitochondrion)

5401. YCL064C Misfolding (YCL064C_degradation_misfolding_m)
   YCL064C_misfolding → YCL064C_subunit  (mitochondrion)

5402. YCL069W_degradation_misfolding_c
   YCL069W_misfolding → YCL069W_subunit  (cytoplasm)

5403. r_YCL069W_subunit_degradation
   568 H2O + 568 ATP + YCL069W_subunit → 568 H+ + 568 phosphate + 10 L-glutamate + 13 L-methionine + 29 L-alanine + 12 L-glutamine + 568 ADP + 15 L-aspartate + 38 L-glycine + 11 L-arginine + 19 L-asparagine + 32 L-serine + 7 L-cysteine + 6 L-histidine + 42 L-isoleucine + 14 L-proline + 27 L-threonine + 5 L-tryptophan + 12 L-tyrosine + 55 L-leucine + 24 L-lysine + 39 L-phenylalanine + 28 L-valine  (cytoplasm)

5404. YCL069W M8 GLNG Golgi N linked glycosylation I sec Och1p complex (YCL069W_GLNG_Golgi_N_linked_glycosylation_I_sec_Och1p_complex)
   GDP-alpha-D-mannose + YCL069W_M8 → GDP + YCL069W_M8_GNG_G1  (Golgi)

5405. YCL069W M8 GLNG Golgi N linked glycosylation II sec MPOLI complex (YCL069W_GLNG_Golgi_N_linked_glycosylation_II_sec_MPOLI_complex)
   9 GDP-alpha-D-mannose + YCL069W_M8_GNG_G1 → 9 GDP + YCL069W_M8_GNG_G2  (Golgi)

5406. YCL069W M8 GLNG Golgi N linked glycosylation III sec MPoLII complex (YCL069W_GLNG_Golgi_N_linked_glycosylation_III_sec_MPoLII_complex)
   30 GDP-alpha-D-mannose + YCL069W_M8_GNG_G2 → 30 GDP + YCL069W_M8_GNG_G3  (Golgi)

5407. YCL069W M8 GLNG Golgi N linked glycosylation II sec Mnn1p Mnn2p Mnn5p complex (YCL069W_GLNG_Golgi_N_linked_glycosylation_II_sec_Mnn1p_Mnn2p_Mnn5p_complex)
   GDP-alpha-D-mannose + YCL069W_M8_GNG_G3 → GDP + YCL069W_M8_GNG_G4  (Golgi)

5408. YCL069W_M8_GNG_G4 Mature (YCL069W_Mature)
   YCL069W_M8_GNG_G4 → YCL069W_M8_GNG_G4_mature  (Golgi)

5409. YCR010C ERAD misfold sec Kar2p complex (YCR010C_misfold_ERAD_sec_Kar2p_complex)
   7 H2O + 7 ATP + YCR010C → 7 H+ + 7 phosphate + 7 ADP + YCR010C_misf  (endoplasmic reticulum)

5410. YCR010C_ERAD2B
   YCR010C_misf → YCR010C_misf_G1  (endoplasmic reticulum)

5411. YCR010C_ER no real function3 (YCR010C_ERAD3B)
   YCR010C_misf_G1 → YCR010C_misf_G2  (endoplasmic reticulum)

5412. YCR010C_ER no real function4 (YCR010C_ERAD4B)
   YCR010C_misf_G2 → YCR010C_misf_G3  (endoplasmic reticulum)

5413. YCR010C_GPImisfoldII (YCR010C_ERAD5B)
   YCR010C_misf_G3 → YCR010C_misf_G4  (endoplasmic reticulum)

5414. YCR010C_Survaliancecplx formation of misfoled protein_Yos9p_Hrd3p_Hrd1p_Usa1p_Der1p (YCR010C_ERADL_sec_Cue1p_Ubc6p_Ubc7p_Yos9p_Hrd1p_Hrd3p_Der1p_Usa1p_complex)
   YCR010C_misf_G4 → YCR010C_misf_G5  (endoplasmic reticulum)

5415. YCR010C_cycle_accumulation
   YCR010C_misf → YCR010C_misf2  (endoplasmic reticulum)

5416. YCR010C cycle accumulation sec acc kar2p complex (YCR010C_cycle_accumulation_sec_acc_Kar2p_complex)
   70 H2O + 70 ATP + YCR010C_misf2 → 70 H+ + 70 phosphate + 70 ADP + YCR010C_misfolding_acc  (endoplasmic reticulum)

5417. YCR010C ERAD sec Dsk2p Rad23p Uba1p complex (YCR010C_ERAD7C_sec_Dsk2p_Rad23p_Uba1p_complex)
   YCR010C_misf_G6 → YCR010C_misfolding  (cytoplasm)

5418. YCR010C_degradation_misfolding_c
   YCR010C_misfolding → YCR010C_subunit  (cytoplasm)

5419. r_YCR010C_subunit_degradation
   367 H2O + 367 ATP + YCR010C_subunit → 367 H+ + 367 phosphate + 11 L-glutamate + 6 L-methionine + 30 L-alanine + 6 L-glutamine + 367 ADP + 10 L-aspartate + 30 L-glycine + 7 L-arginine + 17 L-asparagine + 16 L-serine + 3 L-cysteine + 4 L-histidine + 14 L-isoleucine + 12 L-proline + 17 L-threonine + 5 L-tryptophan + 14 L-tyrosine + 33 L-leucine + 7 L-lysine + 23 L-phenylalanine + 19 L-valine  (cytoplasm)

5420. YCR010C_COPII_TransM_ERGL1B_sec_Sec12p_Sar1p_Sec23p_Sec24p_Bet1p_Bos1p_complex Pre budding complex forming for soluble proteins (YCR010C_COPII_TransM_ERGL1B_sec_Sec12p_Sar1p_Sec23p_Sec24p_Bet1p_Bos1p_complex)
   H2O + GTP + YCR010C → H+ + phosphate + GDP + YCR010C_COP_coated  (endoplasmic reticulum)

5421. YCR010C Mature (YCR010C_Mature)
   YCR010C → YCR010C_mature  (Golgi)

5422. YCR011C_degradation_misfolding_c
   YCR011C_misfolding → YCR011C_subunit  (cytoplasm)

5423. r_YCR011C_subunit_degradation
   1331 H2O + 1331 ATP + YCR011C_subunit → 1331 H+ + 1331 phosphate + 61 L-glutamate + 17 L-methionine + 41 L-alanine + 29 L-glutamine + 1331 ADP + 65 L-aspartate + 72 L-glycine + 37 L-arginine + 64 L-asparagine + 83 L-serine + 32 L-cysteine + 9 L-histidine + 81 L-isoleucine + 38 L-proline + 58 L-threonine + 5 L-tryptophan + 36 L-tyrosine + 117 L-leucine + 59 L-lysine + 62 L-phenylalanine + 59 L-valine  (cytoplasm)

5424. YCR011C M8 GLNG Golgi N linked glycosylation I sec Och1p complex (YCR011C_GLNG_Golgi_N_linked_glycosylation_I_sec_Och1p_complex)
   5 GDP-alpha-D-mannose + YCR011C_M8 → 5 GDP + YCR011C_M8_GNG_G1  (Golgi)

5425. YCR011C M8 GLNG Golgi N linked glycosylation II sec MPOLI complex (YCR011C_GLNG_Golgi_N_linked_glycosylation_II_sec_MPOLI_complex)
   45 GDP-alpha-D-mannose + YCR011C_M8_GNG_G1 → 45 GDP + YCR011C_M8_GNG_G2  (Golgi)

5426. YCR011C M8 GLNG Golgi N linked glycosylation III sec MPoLII complex (YCR011C_GLNG_Golgi_N_linked_glycosylation_III_sec_MPoLII_complex)
   150 GDP-alpha-D-mannose + YCR011C_M8_GNG_G2 → 150 GDP + YCR011C_M8_GNG_G3  (Golgi)

5427. YCR011C M8 GLNG Golgi N linked glycosylation II sec Mnn1p Mnn2p Mnn5p complex (YCR011C_GLNG_Golgi_N_linked_glycosylation_II_sec_Mnn1p_Mnn2p_Mnn5p_complex)
   5 GDP-alpha-D-mannose + YCR011C_M8_GNG_G3 → 5 GDP + YCR011C_M8_GNG_G4  (Golgi)

5428. YCR011C_M8_GNG_G4 Mature (YCR011C_Mature)
   YCR011C_M8_GNG_G4 → YCR011C_M8_GNG_G4_mature  (Golgi)

5429. YCR024C folding into m (YCR024C_folding_m)
   YCR024C_peptide → YCR024C_folding  (mitochondrion)

5430. YCR024C Misfolding (YCR024C_misfold_m)
   YCR024C_folding → YCR024C_misfolding  (mitochondrion)